akk_GCF_018847015.1 (Zhangjyfree/fast-mic-manuscript): staphylopine biosynthesis
Organism: an organism or community that the file does not name
5 reactions and 4 genes.

- L-Glutamine ⇌ D-Glutamine in the cytosol. glutamine racemase (EC 5.1.1.10, 5.1.1.1), encoded by NZ_CP072018_1_2009 or NZ_CP072018_1_2187 or NZ_CP072018_1_2347 or NZ_CP072018_1_2443.
- L-Serine ⇌ D-Serine in the cytosol. serine racemase (EC 5.1.1.10, 5.1.1.1), encoded by NZ_CP072018_1_2009 or NZ_CP072018_1_2187 or NZ_CP072018_1_2347 or NZ_CP072018_1_2443.
- Ornithine ⇌ D-Ornithine in the cytosol. ornithine racemase (EC 5.1.1.10, 5.1.1.1), encoded by NZ_CP072018_1_2009 or NZ_CP072018_1_2187 or NZ_CP072018_1_2347 or NZ_CP072018_1_2443.
- L-Cysteine ⇌ D-Cysteine in the cytosol. 2-Amino-3-mercaptopropionic acid racemase (EC 5.1.1.10, 5.1.1.1), encoded by NZ_CP072018_1_2009 or NZ_CP072018_1_2187 or NZ_CP072018_1_2347 or NZ_CP072018_1_2443.
- L-Amino acid ⇌ D-Amino acid in the cytosol. amino-acid racemase (EC 5.1.1.10, 5.1.1.1), encoded by NZ_CP072018_1_2009 or NZ_CP072018_1_2187 or NZ_CP072018_1_2347 or NZ_CP072018_1_2443.

Genes: NZ_CP072018_1_2009, NZ_CP072018_1_2187, NZ_CP072018_1_2347, NZ_CP072018_1_2443